One subsystem of iJSPcarbinolicus (SophiaSantos/DesignOptimizationMicrobialCommunities), a genome-scale metabolic model of an organism or community that the file does not name: 3 reactions and 1 gene.
The model file names no subsystems; reactions are grouped by the subsystem or pathway that their identifiers have in BiGG, VMH, KEGG or MetaCyc, so a group may be only a fragment of its pathway.

- H2O + Dodecanoyl-ACP (n-C12:0ACP) <-> H+ + Dodecanoate (n-C12:0) + ACP in the cytosol. FA120ACPH, encoded by Pcar_2293.
- H2O + Cis-hexadec-9-enoyl-[acyl-carrier protein] (n-C16:1) <-> Hexadecenoate (n-C16:1) + H+ + ACP in the cytosol. FA161ACPH, encoded by Pcar_2293.
- H2O + Palmitoyl-ACP (n-C16:0ACP) <-> Hexadecanoate (n-C16:0) + H+ + ACP in the cytosol. FA160ACPH, encoded by Pcar_2293.

Subsystem: Fatty acid oxidation